KBase model GCF_000145255.1: Transport
Organism: Gallionella capsiferriformans ES-2
46 reactions and 28 genes.
The model file names no subsystems; reactions are grouped by the subsystem or pathway that their identifiers have in BiGG, VMH, KEGG or MetaCyc, so a group may be only a fragment of its pathway.

1. Transport of dicarboxylates, extracellular (rxn05561_c0), EC 2.A.56.-.-
   H+ [extracellular space] + Fumarate [extracellular space] <=> H+ [cytosol] + Fumarate [cytosol]
   Genes: GALF_RS09360

2. Transport of succinate, extracellular (rxn05654_c0), EC 2.A.56.-.-
   Succinate [extracellular space] + H+ [extracellular space] <=> Succinate [cytosol] + H+ [cytosol]
   Genes: GALF_RS09360

3. Lead (Pb+2) ABC transporter (rxn10344_c0)
   H2O [cytosol] + ATP [cytosol] + Pb [cytosol] => ADP [cytosol] + Phosphate [cytosol] + H+ [cytosol] + Pb [extracellular space]
   Genes: GALF_RS13025 and GALF_RS03585 and GALF_RS08715 and GALF_RS04345 and GALF_RS13580 and GALF_RS10845

4. oligopeptide-transporting ATPase (rxn05542_c0), EC 3.6.3.23, 3.A.1.5.-
   H2O [cytosol] + ATP [cytosol] + L-alanylglycine [extracellular space] => ADP [cytosol] + Phosphate [cytosol] + H+ [cytosol] + L-alanylglycine [cytosol]
   Genes: GALF_RS11030

5. Dipeptide transport via ABC system (ala-thr) (rxn05545_c0), EC 3.A.1.5.-
   H2O [cytosol] + ATP [cytosol] + ala-L-Thr-L [extracellular space] => ADP [cytosol] + Phosphate [cytosol] + H+ [cytosol] + ala-L-Thr-L [cytosol]
   Genes: GALF_RS11030

6. phosphate ABC transporter permease protein (rxn11268_c0)
   PPi [cytosol] + H+ [cytosol] => PPi [extracellular space] + H+ [extracellular space]
   Genes: GALF_RS09510

7. Dipeptide transport via ABC system (ala-glu) (rxn05541_c0), EC 3.A.1.5.-
   H2O [cytosol] + ATP [cytosol] + ala-L-glu-L [extracellular space] => ADP [cytosol] + Phosphate [cytosol] + H+ [cytosol] + ala-L-glu-L [cytosol]
   Genes: GALF_RS11030

8. salicin transport via PEP:Pyr PTS (rxn05647_c0)
   Phosphoenolpyruvate [cytosol] + Salicin [extracellular space] <=> Pyruvate [cytosol] + Salicin-6P [cytosol]
   Genes: GALF_RS00570

9. oligopeptide-transporting ATPase (rxn05539_c0), EC 3.6.3.23, 3.A.1.5.-
   H2O [cytosol] + ATP [cytosol] + Cys-Gly [extracellular space] => ADP [cytosol] + Phosphate [cytosol] + H+ [cytosol] + Cys-Gly [cytosol]
   Genes: GALF_RS11030

10. Ammonia transport via diffusion (rxn05466_c0)
   NH3 [extracellular space] <=> NH3 [cytosol]
   Genes: GALF_RS10580 and GALF_RS00365

11. oligopeptide-transporting ATPase (rxn05535_c0), EC 3.6.3.23, 3.A.1.5.-
   H2O [cytosol] + ATP [cytosol] + Gly-Met [extracellular space] => ADP [cytosol] + Phosphate [cytosol] + H+ [cytosol] + Gly-Met [cytosol]
   Genes: GALF_RS11030

12. cytochrome oxidase bo3 (ubiquinol-8: 2.5 protons) (rxn10113_c0)
   0.5 O2 [cytosol] + 2.5 H+ [cytosol] + Ubiquinol-8 [cytosol] => H2O [cytosol] + 2.5 H+ [extracellular space] + Ubiquinone-8 [cytosol]
   Genes: (GALF_RS11910 and GALF_RS11915) or GALF_RS06670 or (GALF_RS08825 and GALF_RS02080)

13. Hexadecanoate transport via proton symport (rxn10162_c0)
   H+ [extracellular space] + Palmitate [extracellular space] <=> H+ [cytosol] + Palmitate [cytosol]
   Genes: GALF_RS09320

14. oligopeptide-transporting ATPase (rxn05533_c0), EC 3.6.3.23, 3.A.1.5.-
   H2O [cytosol] + ATP [cytosol] + ala-L-asp-L [extracellular space] => ADP [cytosol] + Phosphate [cytosol] + H+ [cytosol] + ala-L-asp-L [cytosol]
   Genes: GALF_RS11030

15. Gly-Phe ABC transporters (rxn12850_c0), EC 3.A.1.5.-
   H2O [cytosol] + ATP [cytosol] + Gly-Phe [extracellular space] => ADP [cytosol] + Phosphate [cytosol] + H+ [cytosol] + Gly-Phe [cytosol]
   Genes: GALF_RS11030

16. Gly-Cys ABC transporters (rxn12848_c0), EC 3.A.1.5.-
   H2O [cytosol] + ATP [cytosol] + Gly-Cys [extracellular space] => ADP [cytosol] + Phosphate [cytosol] + H+ [cytosol] + Gly-Cys [cytosol]
   Genes: GALF_RS11030

17. oligopeptide-transporting ATPase (rxn05547_c0), EC 3.6.3.23, 3.A.1.5.-
   H2O [cytosol] + ATP [cytosol] + Gly-Gln [extracellular space] => ADP [cytosol] + Phosphate [cytosol] + H+ [cytosol] + Gly-Gln [cytosol]
   Genes: GALF_RS11030

18. monosaccharide-transporting ATPase (rxn05549_c0), EC 3.6.3.17
   H2O [cytosol] + ATP [cytosol] + Thyminose [extracellular space] => ADP [cytosol] + Phosphate [cytosol] + H+ [cytosol] + Thyminose [cytosol]
   Genes: GALF_RS07720 and GALF_RS07705

19. Inorganic phosphate transporter (rxn05312_c0), EC 2.A.20.-.-
   Phosphate [cytosol] + H+ [cytosol] => Phosphate [extracellular space] + H+ [extracellular space]
   Genes: GALF_RS09510

20. ZN2t4 (rxn05315_c0)
   Zn2+ [cytosol] + H+ [extracellular space] + K+ [extracellular space] <=> Zn2+ [extracellular space] + H+ [cytosol] + K+ [cytosol]
   Genes: GALF_RS13545 and GALF_RS03185

21. Gly-Try ABC transporters (rxn12851_c0), EC 3.A.1.5.-
   H2O [cytosol] + ATP [cytosol] + Gly-Tyr [extracellular space] => ADP [cytosol] + Phosphate [cytosol] + H+ [cytosol] + Gly-Tyr [cytosol]
   Genes: GALF_RS11030

22. Tetradecanoate transport via proton symport (rxn10163_c0)
   H+ [extracellular space] + Myristic acid [extracellular space] <=> H+ [cytosol] + Myristic acid [cytosol]
   Genes: GALF_RS09320

23. cobalt transport in/out via permease (no H+) (rxn10474_c0)
   Co2+ [cytosol] <=> Co2+ [extracellular space]
   Genes: GALF_RS06755 and GALF_RS11345

24. oligopeptide-transporting ATPase (rxn05544_c0), EC 3.6.3.23, 3.A.1.5.-
   H2O [cytosol] + ATP [cytosol] + Ala-Leu [extracellular space] => ADP [cytosol] + Phosphate [cytosol] + H+ [cytosol] + Ala-Leu [cytosol]
   Genes: GALF_RS11030

25. cadminum transport out via antiport (rxn05517_c0)
   H+ [extracellular space] + K+ [extracellular space] + Cd2+ [cytosol] <=> H+ [cytosol] + K+ [cytosol] + Cd2+ [extracellular space]
   Genes: GALF_RS13545 and GALF_RS03185

26. oligopeptide-transporting ATPase (rxn05537_c0), EC 3.6.3.23
   H2O [cytosol] + ATP [cytosol] + gly-asp-L [extracellular space] => ADP [cytosol] + Phosphate [cytosol] + H+ [cytosol] + gly-asp-L [cytosol]
   Genes: GALF_RS11030

27. Dipeptide transport via ABC system (gly-pro-L) (rxn05538_c0), EC 3.A.1.5.-
   H2O [cytosol] + ATP [cytosol] + gly-pro-L [extracellular space] => ADP [cytosol] + Phosphate [cytosol] + H+ [cytosol] + gly-pro-L [cytosol]
   Genes: GALF_RS11030

28. sulfate transport in via proton symport (rxn05651_c0), EC 2.A.53.-.-
   Sulfate [extracellular space] + H+ [extracellular space] <=> Sulfate [cytosol] + H+ [cytosol]
   Genes: GALF_RS14305 and GALF_RS08770 and GALF_RS10570

29. D-ribose transport out via ABC system (rxn05644_c0), EC 3.A.1.2.-
   H2O [cytosol] + ATP [cytosol] + D-Ribose [cytosol] => ADP [cytosol] + Phosphate [cytosol] + H+ [cytosol] + D-Ribose [extracellular space]
   Genes: GALF_RS07720 and GALF_RS07705

30. Gly-Leu ABC transporters (rxn12849_c0), EC 3.A.1.5.-
   H2O [cytosol] + ATP [cytosol] + Gly-Leu [extracellular space] => ADP [cytosol] + Phosphate [cytosol] + H+ [cytosol] + Gly-Leu [cytosol]
   Genes: GALF_RS11030

31. O2 transport via diffusion (rxn05468_c0)
   O2 [extracellular space] <=> O2 [cytosol]

32. Dipeptide transport via ABC system (gly-glu) (rxn05534_c0)
   H2O [cytosol] + ATP [cytosol] + gly-glu-L [extracellular space] => ADP [cytosol] + Phosphate [cytosol] + H+ [cytosol] + gly-glu-L [cytosol]
   Genes: GALF_RS11030

33. oligopeptide-transporting ATPase (rxn05540_c0), EC 3.6.3.23, 3.A.1.5.-
   H2O [cytosol] + ATP [cytosol] + Ala-Gln [extracellular space] => ADP [cytosol] + Phosphate [cytosol] + H+ [cytosol] + Ala-Gln [cytosol]
   Genes: GALF_RS11030

34. Dipeptide transport via ABC system (met-ala) (rxn05536_c0), EC 3.A.1.5.-
   H2O [cytosol] + ATP [cytosol] + met-L-ala-L [extracellular space] => ADP [cytosol] + Phosphate [cytosol] + H+ [cytosol] + met-L-ala-L [cytosol]
   Genes: GALF_RS11030

35. Dipeptide transport via ABC system (gly-asn) (rxn05546_c0), EC 3.A.1.5.-
   H2O [cytosol] + ATP [cytosol] + gly-asn-L [extracellular space] => ADP [cytosol] + Phosphate [cytosol] + H+ [cytosol] + gly-asn-L [cytosol]
   Genes: GALF_RS11030

36. Octadecanoate transport via proton symport (rxn10161_c0)
   H+ [extracellular space] + ocdca [extracellular space] <=> H+ [cytosol] + ocdca [cytosol]
   Genes: GALF_RS09320

37. oligopeptide-transporting ATPase (rxn05543_c0), EC 3.6.3.23, 3.A.1.5.-
   H2O [cytosol] + ATP [cytosol] + Ala-His [extracellular space] => ADP [cytosol] + Phosphate [cytosol] + H+ [cytosol] + Ala-His [cytosol]
   Genes: GALF_RS11030

38. CO2 transporter via diffusion (rxn05467_c0)
   CO2 [extracellular space] <=> CO2 [cytosol]

39. chlorideion transport out via diffusion (rxn10473_c0)
   Cl- [extracellular space] => Cl- [cytosol]

40. transport of 4-hydroxybenzyl alcohol [extraorganism-cytosol](passive) (rxn12376_c0)
   4-Hydroxy-benzylalcohol [cytosol] => 4-Hydroxy-benzylalcohol [extracellular space]

41. Copper transport via ABC system (rxn10481_c0)
   H2O [cytosol] + ATP [cytosol] + Cu2+ [extracellular space] => ADP [cytosol] + Phosphate [cytosol] + Cu2+ [cytosol] + H+ [cytosol]
   Genes: GALF_RS13025 and GALF_RS03585 and GALF_RS08715 and GALF_RS04345 and GALF_RS13580 and GALF_RS10845

42. Copper-transporting ATPase (rxn05528_c0), EC 3.6.3.-, 3.6.3.4, 3.A.3.-.-
   H2O [cytosol] + ATP [cytosol] + Cu2+ [cytosol] => ADP [cytosol] + Phosphate [cytosol] + Cu2+ [extracellular space] + H+ [cytosol]
   Genes: GALF_RS13025 and GALF_RS03585 and GALF_RS08715 and GALF_RS04345 and GALF_RS13580 and GALF_RS10845

43. Mg2+-importing ATPase (rxn10571_c0), EC 3.6.3.2, 7.2.2.m
   H2O [cytosol] + ATP [cytosol] + Mg [extracellular space] => ADP [cytosol] + Phosphate [cytosol] + H+ [cytosol] + Mg [cytosol]

44. magnesium transport in/out via permease (no H+) (rxn05616_c0), EC 1.A.35.-.-
   Mg [cytosol] <=> Mg [extracellular space]
   Genes: GALF_RS06755 and GALF_RS11345

45. EX_pro_L_e (rxn10945_c0)
   L-Proline [cytosol] <=> L-Proline [extracellular space]
   Genes: GALF_RS01870

46. L-proline transport in via proton symport (rxn05638_c0)
   H+ [extracellular space] + L-Proline [extracellular space] <=> H+ [cytosol] + L-Proline [cytosol]
   Genes: GALF_RS01870

Genes: GALF_RS09360, GALF_RS13025, GALF_RS03585, GALF_RS08715, GALF_RS04345, GALF_RS13580, GALF_RS10845, GALF_RS11030, GALF_RS09510, GALF_RS00570, GALF_RS10580, GALF_RS00365, GALF_RS11910, GALF_RS11915, GALF_RS06670, GALF_RS08825, GALF_RS02080, GALF_RS09320, GALF_RS07720, GALF_RS07705, GALF_RS13545, GALF_RS03185, GALF_RS01870, GALF_RS06755, GALF_RS11345, GALF_RS14305, GALF_RS08770, GALF_RS10570